L-leucine degradation I in an organism or community that the file does not name
Subsystem of Cecum.out.p_ctg.gfa.seq.fa.len.circular.fa.152 (ParkinsonLab/ChickenGIT_modeling), a genome-scale metabolic model of an organism or community that the file does not name. It holds 3 reactions and 1 gene.

reaction | equation | compartment | EC | gene rule | PMID
L-Leucine:2-oxoglutarate aminotransferase | 2-Oxoglutarate + L-Leucine <=> L-Glutamate + 4MOP | cytosol | 2.6.1.42 | Cecum_out_p_ctg_gfa_seq_fa_len_circular__747393_748379 | -
L-Valine:2-oxoglutarate aminotransferase | 2-Oxoglutarate + L-Valine <=> L-Glutamate + 3-Methyl-2-oxobutanoate | cytosol | 2.6.1.42 | Cecum_out_p_ctg_gfa_seq_fa_len_circular__747393_748379 | -
L-Isoleucine:2-oxoglutarate aminotransferase | 2-Oxoglutarate + L-Isoleucine <=> L-Glutamate + 3MOP | cytosol | 2.6.1.42 | Cecum_out_p_ctg_gfa_seq_fa_len_circular__747393_748379 | -